One subsystem of Brevinemataceae_MAG_01__testmultiplegenomes_RAST_fbamodel_SEED_model (TheMEMOLab/SalmonMicrobialGenomeAtlas_SMGA), a genome-scale metabolic model of an organism or community that the file does not name: 97 reactions and 22 genes.
The model file names no subsystems; reactions are grouped by the subsystem or pathway that their identifiers have in BiGG, VMH, KEGG or MetaCyc, so a group may be only a fragment of its pathway.

reaction | equation | compartment | EC | gene rule | PMID
Transport of dicarboxylates extracellular | H+ [extracellular_0] + Fumarate [extracellular_0] <=> H+ [cytosol_0] + Fumarate [cytosol_0] | several | 2.A.56.-.- | Brevinemataceae_MAG_01__testmultiplegenomes.RAST.CDS.970 | -
phosphate transporting ATPase | H2O [cytosol_0] + ATP [cytosol_0] + Phosphate [extracellular_0] => ADP [cytosol_0] + 2 Phosphate [cytosol_0] + H+ [cytosol_0] | several | 3.6.3.27, 3.A.1.7.-, 7.3.2.1 | Brevinemataceae_MAG_01__testmultiplegenomes.RAST.CDS.84 | -
D glucose transport via PEP Pyr PTS | D-Glucose [extracellular_0] + Phosphoenolpyruvate [cytosol_0] => Pyruvate [cytosol_0] + D-glucose-6-phosphate [cytosol_0] | several | - | Brevinemataceae_MAG_01__testmultiplegenomes.RAST.CDS.692 or Brevinemataceae_MAG_01__testmultiplegenomes.RAST.CDS.973 | -
salicin transport via PEP:Pyr PTS | Phosphoenolpyruvate [cytosol_0] + Salicin [extracellular_0] <=> Pyruvate [cytosol_0] + Salicin-6P [cytosol_0] | several | - | Brevinemataceae_MAG_01__testmultiplegenomes.RAST.CDS.692 or Brevinemataceae_MAG_01__testmultiplegenomes.RAST.CDS.973 | -
D-glucosamine transport via PEP:Pyr PTS | Phosphoenolpyruvate [cytosol_0] + GLUM [extracellular_0] <=> Pyruvate [cytosol_0] + D-Glucosamine phosphate [cytosol_0] | several | - | Brevinemataceae_MAG_01__testmultiplegenomes.RAST.CDS.973 or Brevinemataceae_MAG_01__testmultiplegenomes.RAST.CDS.692 | -
D-fructose transport via PEP:Pyr PTS | Phosphoenolpyruvate [cytosol_0] + D-Fructose [extracellular_0] <=> Pyruvate [cytosol_0] + D-fructose-1-phosphate [cytosol_0] | several | - | Brevinemataceae_MAG_01__testmultiplegenomes.RAST.CDS.141 or (Brevinemataceae_MAG_01__testmultiplegenomes.RAST.CDS.973 or Brevinemataceae_MAG_01__testmultiplegenomes.RAST.CDS.692) or Brevinemataceae_MAG_01__testmultiplegenomes.RAST.CDS.141 or Brevinemataceae_MAG_01__testmultiplegenomes.RAST.CDS.141 | -
mannitol transport via PEP:Pyr PTS | Phosphoenolpyruvate [cytosol_0] + D-Mannitol [extracellular_0] <=> Pyruvate [cytosol_0] + D-mannitol-1-phosphate [cytosol_0] | several | - | Brevinemataceae_MAG_01__testmultiplegenomes.RAST.CDS.973 or Brevinemataceae_MAG_01__testmultiplegenomes.RAST.CDS.692 | -
maltose transport via PEP:Pyr PTS | Phosphoenolpyruvate [cytosol_0] + Maltose [extracellular_0] <=> Pyruvate [cytosol_0] + maltose-6-phosphate [cytosol_0] | several | - | Brevinemataceae_MAG_01__testmultiplegenomes.RAST.CDS.692 or Brevinemataceae_MAG_01__testmultiplegenomes.RAST.CDS.973 | -
sucrose transport via PEP:Pyr PTS | Phosphoenolpyruvate [cytosol_0] + Sucrose [extracellular_0] <=> Pyruvate [cytosol_0] + 6-Phosphosucrose [cytosol_0] | several | - | Brevinemataceae_MAG_01__testmultiplegenomes.RAST.CDS.692 or Brevinemataceae_MAG_01__testmultiplegenomes.RAST.CDS.973 | -
Galactitol transport via PEP:Pyr PTS | Phosphoenolpyruvate [cytosol_0] + Dulcose [extracellular_0] <=> Pyruvate [cytosol_0] + Galactitol 1-phosphate [cytosol_0] | several | - | Brevinemataceae_MAG_01__testmultiplegenomes.RAST.CDS.973 or Brevinemataceae_MAG_01__testmultiplegenomes.RAST.CDS.692 | -
N-Acetyl-D-glucosamine transport via PEP:Pyr PTS | Phosphoenolpyruvate [cytosol_0] + N-Acetyl-D-glucosamine [extracellular_0] <=> Pyruvate [cytosol_0] + N-Acetyl-D-glucosamine 6-phosphate [cytosol_0] | several | - | Brevinemataceae_MAG_01__testmultiplegenomes.RAST.CDS.565 and (Brevinemataceae_MAG_01__testmultiplegenomes.RAST.CDS.973 or Brevinemataceae_MAG_01__testmultiplegenomes.RAST.CDS.692) and Brevinemataceae_MAG_01__testmultiplegenomes.RAST.CDS.565 | -
arbutin transport via PEP:Pyr PTS | Phosphoenolpyruvate [cytosol_0] + Ursin [extracellular_0] <=> Pyruvate [cytosol_0] + Arbutin-6P [cytosol_0] | several | - | Brevinemataceae_MAG_01__testmultiplegenomes.RAST.CDS.973 or Brevinemataceae_MAG_01__testmultiplegenomes.RAST.CDS.692 | -
D-sorbitol transport via PEP:Pyr PTS (periplasm) | Phosphoenolpyruvate [cytosol_0] + Sorbitol [extracellular_0] <=> Pyruvate [cytosol_0] + Sorbitol 6-phosphate [cytosol_0] | several | - | Brevinemataceae_MAG_01__testmultiplegenomes.RAST.CDS.973 or Brevinemataceae_MAG_01__testmultiplegenomes.RAST.CDS.692 | -
D-mannose transport via PEP:Pyr PTS | Phosphoenolpyruvate [cytosol_0] + D-Mannose [extracellular_0] <=> Pyruvate [cytosol_0] + D-mannose-6-phosphate [cytosol_0] | several | - | Brevinemataceae_MAG_01__testmultiplegenomes.RAST.CDS.1000 or (Brevinemataceae_MAG_01__testmultiplegenomes.RAST.CDS.973 or Brevinemataceae_MAG_01__testmultiplegenomes.RAST.CDS.692) | -
trehalose transport via PEP:Pyr PTS | Phosphoenolpyruvate [cytosol_0] + TRHL [extracellular_0] <=> Pyruvate [cytosol_0] + Trehalose 6-phosphate [cytosol_0] | several | - | Brevinemataceae_MAG_01__testmultiplegenomes.RAST.CDS.973 or Brevinemataceae_MAG_01__testmultiplegenomes.RAST.CDS.692 | -
cellobiose transport via PEP:Pyr PTS | Phosphoenolpyruvate [cytosol_0] + CELB [extracellular_0] <=> Pyruvate [cytosol_0] + cellobiose 6-phoshate [cytosol_0] | several | - | Brevinemataceae_MAG_01__testmultiplegenomes.RAST.CDS.127 or (Brevinemataceae_MAG_01__testmultiplegenomes.RAST.CDS.81 or Brevinemataceae_MAG_01__testmultiplegenomes.RAST.CDS.559) | -
O2 transport via diffusion | O2 [extracellular_0] => O2 [cytosol_0] | several | - | unknown gene | -
CO2 transporter via diffusion | CO2 [extracellular_0] <=> CO2 [cytosol_0] | several | - | unknown gene | -
Methane Transport | Methane [extracellular_0] <=> Methane [cytosol_0] | several | - | unknown gene | -
Proton sodium antiport | 2 H+ [cytosol_0] + Na+ [extracellular_0] <=> 2 H+ [extracellular_0] + Na+ [cytosol_0] | several | - | Brevinemataceae_MAG_01__testmultiplegenomes.RAST.CDS.876 or Brevinemataceae_MAG_01__testmultiplegenomes.RAST.CDS.504 or Brevinemataceae_MAG_01__testmultiplegenomes.RAST.CDS.504 or Brevinemataceae_MAG_01__testmultiplegenomes.RAST.CDS.525 | -
hydrogen transport via diffusion (extracellular to periplasm) | H2 [cytosol_0] <=> H2 [extracellular_0] | several | - | unknown gene | -
H2Ot5 | H2O [extracellular_0] <=> H2O [cytosol_0] | several | - | unknown gene | -
acetate reversible transport via proton symport | H+ [cytosol_0] + Acetate [cytosol_0] => H+ [extracellular_0] + Acetate [extracellular_0] | several | 2.A.1.13.- | unknown gene | -
Transport of succinate extracellular | Succinate [extracellular_0] + H+ [extracellular_0] <=> Succinate [cytosol_0] + H+ [cytosol_0] | several | 2.A.56.-.- | Brevinemataceae_MAG_01__testmultiplegenomes.RAST.CDS.970 | -
Lead (Pb+2) ABC transporter | H2O [cytosol_0] + ATP [cytosol_0] + Pb [cytosol_0] => ADP [cytosol_0] + Phosphate [cytosol_0] + H+ [cytosol_0] + Pb [extracellular_0] | several | - | Brevinemataceae_MAG_01__testmultiplegenomes.RAST.CDS.466 or Brevinemataceae_MAG_01__testmultiplegenomes.RAST.CDS.67 | -
Cadmium translocating P type ATPase | H2O [cytosol_0] + ATP [cytosol_0] + Cd2+ [cytosol_0] => ADP [cytosol_0] + Phosphate [cytosol_0] + H+ [cytosol_0] + Cd2+ [extracellular_0] | several | 3.6.3.3, 3.6.3.46, 3.A.3.-.- | Brevinemataceae_MAG_01__testmultiplegenomes.RAST.CDS.466 or Brevinemataceae_MAG_01__testmultiplegenomes.RAST.CDS.67 | -
arginine/ornithine antiporter (periplasm) | L-Arginine [extracellular_0] + Ornithine [cytosol_0] <=> L-Arginine [cytosol_0] + Ornithine [extracellular_0] | several | - | Brevinemataceae_MAG_01__testmultiplegenomes.RAST.CDS.237 | -
ARGt2 | L-Arginine [extracellular_0] + H+ [extracellular_0] <=> L-Arginine [cytosol_0] + H+ [cytosol_0] | several | - | unknown gene | -
ferrichrome transport via ABC system | H2O [cytosol_0] + ATP [cytosol_0] + Ferrichrome [extracellular_0] => ADP [cytosol_0] + Phosphate [cytosol_0] + H+ [cytosol_0] + Ferrichrome [cytosol_0] | several | - | Brevinemataceae_MAG_01__testmultiplegenomes.RAST.CDS.636 and Brevinemataceae_MAG_01__testmultiplegenomes.RAST.CDS.639 | -
Aspartate-H+ symport | L-Aspartate [extracellular_0] + H+ [extracellular_0] <=> L-Aspartate [cytosol_0] + H+ [cytosol_0] | several | - | Brevinemataceae_MAG_01__testmultiplegenomes.RAST.CDS.488 | -
putrescine transport via ABC system | H2O [cytosol_0] + ATP [cytosol_0] + Putrescine [extracellular_0] => ADP [cytosol_0] + Phosphate [cytosol_0] + H+ [cytosol_0] + Putrescine [cytosol_0] | several | 3.6.3.31 | Brevinemataceae_MAG_01__testmultiplegenomes.RAST.CDS.403 | -
Transport of putrescine extracellular | Putrescine [extracellular_0] + H+ [extracellular_0] <=> H+ [cytosol_0] + Putrescine [cytosol_0] | several | - | unknown gene | -
Mg2 plus importing ATPase | H2O [cytosol_0] + ATP [cytosol_0] + Mg [extracellular_0] => ADP [cytosol_0] + Phosphate [cytosol_0] + H+ [cytosol_0] + Mg [cytosol_0] | several | 3.6.3.2, 7.2.2.m | unknown gene | -
L-tryptophan transport in via proton symport | L-Tryptophan [extracellular_0] + H+ [extracellular_0] <=> L-Tryptophan [cytosol_0] + H+ [cytosol_0] | several | 2.A.3.1.- | Brevinemataceae_MAG_01__testmultiplegenomes.RAST.CDS.24 | -
ATP phosphohydrolase ferric ion transporting | H2O [cytosol_0] + ATP [cytosol_0] + fe3 [extracellular_0] => ADP [cytosol_0] + Phosphate [cytosol_0] + H+ [cytosol_0] + fe3 [cytosol_0] | several | 3.6.3.30, 7.2.2.e | unknown gene | -
Mercury (Hg+2) ABC transporter (periplasm) | H2O [cytosol_0] + ATP [cytosol_0] + Hg2+ [cytosol_0] => ADP [cytosol_0] + Phosphate [cytosol_0] + H+ [cytosol_0] + Hg2+ [extracellular_0] | several | - | Brevinemataceae_MAG_01__testmultiplegenomes.RAST.CDS.466 or Brevinemataceae_MAG_01__testmultiplegenomes.RAST.CDS.67 | -
Methanol diffusion | Methanol [extracellular_0] <=> Methanol [cytosol_0] | several | - | unknown gene | -
Cob(1)alamin transport via ABC system (periplasm) | ATP [cytosol_0] + H2O [cytosol_0] + Cbl [extracellular_0] <=> Phosphate [cytosol_0] + Cbl [cytosol_0] + H+ [cytosol_0] + ADP [cytosol_0] | several | 3.6.3.33 | unknown gene | -
Branched chain amino acid:H+ symporter (Leucine) | L-Leucine [extracellular_0] + H+ [extracellular_0] <=> H+ [cytosol_0] + L-Leucine [cytosol_0] | several | - | unknown gene | -
PHEt6 | H+ [extracellular_0] + L-Phenylalanine [extracellular_0] <=> L-Phenylalanine [cytosol_0] + H+ [cytosol_0] | several | 2.A.3.1.- | unknown gene | -
riboflavin transport in via proton symport | Riboflavin [extracellular_0] + H+ [extracellular_0] <=> Riboflavin [cytosol_0] + H+ [cytosol_0] | several | - | unknown gene | -
Thiamine transporter | H+ [extracellular_0] + Thiamin [extracellular_0] <=> H+ [cytosol_0] + Thiamin [cytosol_0] | several | - | unknown gene | -
Pyridoxal transport | Pyridoxal [extracellular_0] <=> Pyridoxal [cytosol_0] | several | - | unknown gene | -
folate transport via proton simport | H+ [extracellular_0] + Folate [extracellular_0] <=> H+ [cytosol_0] + Folate [cytosol_0] | several | - | unknown gene | -
L-asparagine transport in via proton symport | L-Asparagine [extracellular_0] + H+ [extracellular_0] <=> H+ [cytosol_0] + L-Asparagine [cytosol_0] | several | - | unknown gene | -
Biotin uptake | H+ [extracellular_0] + BIOT [extracellular_0] <=> BIOT [cytosol_0] + H+ [cytosol_0] | several | - | unknown gene | -
L-proline transport in via proton symport | H+ [extracellular_0] + L-Proline [extracellular_0] <=> L-Proline [cytosol_0] + H+ [cytosol_0] | several | - | unknown gene | -
S adenosylmethionine permease SAM3 | H+ [extracellular_0] + S-Adenosyl-L-methionine [extracellular_0] <=> S-Adenosyl-L-methionine [cytosol_0] + H+ [cytosol_0] | several | - | unknown gene | -
L-cysteine reversible transport via proton symport | H+ [extracellular_0] + L-Cysteine [extracellular_0] <=> H+ [cytosol_0] + L-Cysteine [cytosol_0] | several | - | unknown gene | -
L-valine transport in via proton symport | L-Valine [extracellular_0] + H+ [extracellular_0] <=> H+ [cytosol_0] + L-Valine [cytosol_0] | several | - | unknown gene | -
L-glutamine reversible transport via proton symport | H+ [extracellular_0] + L-Glutamine [extracellular_0] <=> L-Glutamine [cytosol_0] + H+ [cytosol_0] | several | - | unknown gene | -
L lysine transport out via proton antiport reversible | L-Lysine [cytosol_0] + H+ [extracellular_0] <=> H+ [cytosol_0] + L-Lysine [extracellular_0] | several | - | unknown gene | -
HISt2 | L-Histidine [extracellular_0] + H+ [extracellular_0] <=> L-Histidine [cytosol_0] + H+ [cytosol_0] | several | - | unknown gene | -
Branched chain amino acid:H+ symporter (Isoleucine) | H+ [extracellular_0] + L-Isoleucine [extracellular_0] <=> H+ [cytosol_0] + L-Isoleucine [cytosol_0] | several | - | unknown gene | -
Nicotinate transport Plasma membrane | Niacin [extracellular_0] <=> Niacin [cytosol_0] | several | - | unknown gene | -
L-methionine reversible transport via proton symport | H+ [extracellular_0] + L-Methionine [extracellular_0] <=> H+ [cytosol_0] + L-Methionine [cytosol_0] | several | - | unknown gene | -
TYRt6 | L-Tyrosine [extracellular_0] + H+ [extracellular_0] <=> H+ [cytosol_0] + L-Tyrosine [cytosol_0] | several | 2.A.3.1.- | unknown gene | -
glycine transport in/out via proton symport | H+ [extracellular_0] + Glycine [extracellular_0] <=> Glycine [cytosol_0] + H+ [cytosol_0] | several | 2.A.3.1.- | unknown gene | -
THRt2 | H+ [extracellular_0] + L-Threonine [extracellular_0] <=> L-Threonine [cytosol_0] + H+ [cytosol_0] | several | - | unknown gene | -
SERt2 | H+ [extracellular_0] + L-Serine [extracellular_0] <=> H+ [cytosol_0] + L-Serine [cytosol_0] | several | 2.A.42.-.- | unknown gene | -
Pantothenate reversible transport via proton symport | PAN [extracellular_0] + H+ [extracellular_0] <=> H+ [cytosol_0] + PAN [cytosol_0] | several | - | unknown gene | -
L-alanine transport in via proton symport | H+ [extracellular_0] + L-Alanine [extracellular_0] <=> L-Alanine [cytosol_0] + H+ [cytosol_0] | several | - | unknown gene | -
Heme transport via ABC system | H2O [cytosol_0] + ATP [cytosol_0] + Heme [extracellular_0] <=> Heme [cytosol_0] + Phosphate [cytosol_0] + ADP [cytosol_0] + H+ [cytosol_0] | several | - | unknown gene | -
CoA transporter | CoA [extracellular_0] => CoA [cytosol_0] | several | - | unknown gene | -
M-diaminopimelic acid ABC transport (periplasm) | meso-2,6-Diaminopimelate [extracellular_0] + ATP [cytosol_0] + H2O [cytosol_0] => meso-2,6-Diaminopimelate [cytosol_0] + Phosphate [cytosol_0] + ADP [cytosol_0] + H+ [cytosol_0] | several | 7.4.2.- | unknown gene | -
potassium transport out via proton antiport | K+ [extracellular_0] + H+ [cytosol_0] => H+ [extracellular_0] + K+ [cytosol_0] | several | 2.A.37.-.- | unknown gene | -
manganese transport in via proton symport | H+ [extracellular_0] + Mn2+ [extracellular_0] => Mn2+ [cytosol_0] + H+ [cytosol_0] | several | 2.A.55.-.- | unknown gene | -
chorismate transport in/out via proton symport | H+ [extracellular_0] + Chorismate [extracellular_0] => Chorismate [cytosol_0] + H+ [cytosol_0] | several | - | unknown gene | -
Chlorideproton antiport | H+ [cytosol_0] + 2 Cl- [extracellular_0] => 2 Cl- [cytosol_0] + H+ [extracellular_0] | several | - | unknown gene | -
NADH dehydrogenase (demethylmenaquinone-8 & 2.8 protons) | 2-Demethylmenaquinol 8 [cytosol_0] + NAD [cytosol_0] + 2.8 H+ [extracellular_0] => 2-Demethylmenaquinone 8 [cytosol_0] + 3.8 H+ [cytosol_0] + NADH [cytosol_0] | several | 1.6.5.3 | unknown gene | -
calcium transport in/out via proton antiporter | H+ [cytosol_0] + Ca2+ [extracellular_0] => Ca2+ [cytosol_0] + H+ [extracellular_0] | several | 2.A.19.-.- | unknown gene | -
Transport of deoxycytidine extracellular | Deoxycytidine [extracellular_0] + H+ [extracellular_0] => Deoxycytidine [cytosol_0] + H+ [cytosol_0] | several | - | unknown gene | -
D-alanyl-D-alanine (DalaDala) transport via ABC system (periplasm) | H2O [cytosol_0] + Ala-Ala [extracellular_0] + ATP [cytosol_0] => Ala-Ala [cytosol_0] + H+ [cytosol_0] + ADP [cytosol_0] + Phosphate [cytosol_0] | several | 3.6.3.23 | unknown gene | -
sulfate transport in via proton symport | Sulfate [extracellular_0] + H+ [extracellular_0] => Sulfate [cytosol_0] + H+ [cytosol_0] | several | 2.A.53.-.- | unknown gene | -
zinc transport via ABC system | ATP [cytosol_0] + H2O [cytosol_0] + Zn2+ [extracellular_0] => ADP [cytosol_0] + H+ [cytosol_0] + Phosphate [cytosol_0] + Zn2+ [cytosol_0] | several | 3.A.1.15.-, 7.2.2.s | unknown gene | -
Fatty acid (dodecanoate) transport via facilitated irreversible diffusion (extracellular to periplasm) | ddca [extracellular_0] => ddca [cytosol_0] | several | - | unknown gene | -
GTP transport via diffusion (extracellular to periplasm) | GTP [extracellular_0] => GTP [cytosol_0] | several | - | unknown gene | -
1,2 diacylglycerol transport via flipping (periplasm to cytoplasm, n-C18:0) | 1,2-Diacyl-sn-glycerol dioctadecanoyl [extracellular_0] => 1,2-Diacyl-sn-glycerol dioctadecanoyl [cytosol_0] | several | - | unknown gene | -
S-Adenosyl-L-homocysteine transporter | S-Ribosylhomocysteine [cytosol_0] => S-Ribosylhomocysteine [extracellular_0] | several | - | unknown gene | -
Dinucleoside transport (dGTP) | dGTP [extracellular_0] => dGTP [cytosol_0] | several | - | unknown gene | -
cobalt (Co+2) transport out via proton antiport (periplasm) | Co2+ [extracellular_0] + H+ [cytosol_0] => H+ [extracellular_0] + Co2+ [cytosol_0] | several | - | unknown gene | -
GABA specific permease | 5-Aminolevulinate [extracellular_0] + H+ [extracellular_0] => 5-Aminolevulinate [cytosol_0] + H+ [cytosol_0] | several | - | unknown gene | -
4-Hydroxybenzoate transport via proton symport | 4-Hydroxybenzoate [extracellular_0] + H+ [extracellular_0] => H+ [cytosol_0] + 4-Hydroxybenzoate [cytosol_0] | several | - | unknown gene | -
NADP transporter | NADP [extracellular_0] => NADP [cytosol_0] | several | - | unknown gene | -
Dinucleoside transport (dATP) | dATP [extracellular_0] => dATP [cytosol_0] | several | - | unknown gene | -
AMP transport in/out via proton symport | H+ [extracellular_0] + AMP [extracellular_0] => AMP [cytosol_0] + H+ [cytosol_0] | several | - | unknown gene | -
Tetradecanoate transport via proton symport | H+ [extracellular_0] + Myristic acid [extracellular_0] => Myristic acid [cytosol_0] + H+ [cytosol_0] | several | - | unknown gene | -
dTTP reversible uniport | TTP [extracellular_0] => TTP [cytosol_0] | several | - | unknown gene | -
Copper transporting ATPase | H2O [cytosol_0] + ATP [cytosol_0] + Cu2+ [cytosol_0] => ADP [cytosol_0] + Phosphate [cytosol_0] + Cu2+ [extracellular_0] + H+ [cytosol_0] | several | 3.6.3.-, 3.6.3.4, 3.A.3.-.- | Brevinemataceae_MAG_01__testmultiplegenomes.RAST.CDS.466 or Brevinemataceae_MAG_01__testmultiplegenomes.RAST.CDS.67 | -
Copper transport via ABC system | H2O [cytosol_0] + ATP [cytosol_0] + Cu2+ [extracellular_0] => ADP [cytosol_0] + Phosphate [cytosol_0] + Cu2+ [cytosol_0] + H+ [cytosol_0] | several | - | Brevinemataceae_MAG_01__testmultiplegenomes.RAST.CDS.67 or Brevinemataceae_MAG_01__testmultiplegenomes.RAST.CDS.466 | -
cytochrome-c reductase (menaquinol: 2 protons) | 2 Cytochrome-C-ox [cytosol_0] + Menaquinol 8 [cytosol_0] => 2 Cytochrome-C-red [cytosol_0] + Menaquinone 8 [cytosol_0] + 2 H+ [extracellular_0] | several | - | unknown gene | -
cytochrome-c oxidase (2 protons translocated) | 6 H+ [cytosol_0] + 0.5 O2 [cytosol_0] + Cytochrome-C-red [cytosol_0] => Cytochrome-C-ox [cytosol_0] + H2O [cytosol_0] + 4 H+ [extracellular_0] | several | - | unknown gene | -
sul00010_c0 | 2 Cytochrome-C-ox [cytosol_0] + 3 H+ [cytosol_0] + Formate [cytosol_0] => CO2 [cytosol_0] + H+ [extracellular_0] + 2 Cytochrome-C-red [cytosol_0] | several | - | unknown gene | -
Na plus glutamate symport | L-Glutamate [extracellular_0] + Na+ [extracellular_0] <=> L-Glutamate [cytosol_0] + Na+ [cytosol_0] | several | - | Brevinemataceae_MAG_01__testmultiplegenomes.RAST.CDS.262 or Brevinemataceae_MAG_01__testmultiplegenomes.RAST.CDS.488 | -
GLUt2 | L-Glutamate [cytosol_0] + H+ [cytosol_0] => L-Glutamate [extracellular_0] + H+ [extracellular_0] | several | - | Brevinemataceae_MAG_01__testmultiplegenomes.RAST.CDS.488 | -
spermidine transport via ABC system | H2O [cytosol_0] + ATP [cytosol_0] + Spermidine [extracellular_0] => ADP [cytosol_0] + Phosphate [cytosol_0] + H+ [cytosol_0] + Spermidine [cytosol_0] | several | 3.6.3.31 | Brevinemataceae_MAG_01__testmultiplegenomes.RAST.CDS.403 | -
spermidine transport in via proton antiport | H+ [extracellular_0] + Spermidine [cytosol_0] <=> H+ [cytosol_0] + Spermidine [extracellular_0] | several | - | unknown gene | -

Genes: Brevinemataceae_MAG_01__testmultiplegenomes.RAST.CDS.970, Brevinemataceae_MAG_01__testmultiplegenomes.RAST.CDS.84, Brevinemataceae_MAG_01__testmultiplegenomes.RAST.CDS.466, Brevinemataceae_MAG_01__testmultiplegenomes.RAST.CDS.67, Brevinemataceae_MAG_01__testmultiplegenomes.RAST.CDS.692, Brevinemataceae_MAG_01__testmultiplegenomes.RAST.CDS.973, Brevinemataceae_MAG_01__testmultiplegenomes.RAST.CDS.876, Brevinemataceae_MAG_01__testmultiplegenomes.RAST.CDS.504, Brevinemataceae_MAG_01__testmultiplegenomes.RAST.CDS.525, Brevinemataceae_MAG_01__testmultiplegenomes.RAST.CDS.141, Brevinemataceae_MAG_01__testmultiplegenomes.RAST.CDS.262, Brevinemataceae_MAG_01__testmultiplegenomes.RAST.CDS.488, Brevinemataceae_MAG_01__testmultiplegenomes.RAST.CDS.237, Brevinemataceae_MAG_01__testmultiplegenomes.RAST.CDS.403, Brevinemataceae_MAG_01__testmultiplegenomes.RAST.CDS.636, Brevinemataceae_MAG_01__testmultiplegenomes.RAST.CDS.639, Brevinemataceae_MAG_01__testmultiplegenomes.RAST.CDS.565, Brevinemataceae_MAG_01__testmultiplegenomes.RAST.CDS.1000, Brevinemataceae_MAG_01__testmultiplegenomes.RAST.CDS.24, Brevinemataceae_MAG_01__testmultiplegenomes.RAST.CDS.127, Brevinemataceae_MAG_01__testmultiplegenomes.RAST.CDS.81, Brevinemataceae_MAG_01__testmultiplegenomes.RAST.CDS.559

Subsystem: Transport